AGORA2 Veillonella sp HPA0037: Exchange/demand reaction
Organism: Veillonella sp HPA0037
134 reactions and 101 genes.

1. Demand for ATP, Cytosolic
   ATP + H2O -> ADP + H+ + phosphate  (cytosol)

2. DNA replication
   -> DNA replication  (cytosol)
   Genes: HMPREF1477_RS04675 and HMPREF1477_RS02005 and HMPREF1477_RS06430 and unknown gene and HMPREF1477_RS01150 and HMPREF1477_RS06265 and unknown gene and (HMPREF1477_RS08555 or HMPREF1477_RS01785) and HMPREF1477_RS06270 and HMPREF1477_RS03095 and unknown genes and HMPREF1477_RS00520 and unknown gene and HMPREF1477_RS01245 and unknown genes and HMPREF1477_RS02000 and HMPREF1477_RS07345 and HMPREF1477_RS06240 and HMPREF1477_RS03915 and HMPREF1477_RS01145 and HMPREF1477_RS01835

3. Protein biosynthesis
   -> Protein biosynthesis  (cytosol)
   Genes: HMPREF1477_RS08125 and HMPREF1477_RS08120 and HMPREF1477_RS03190 and HMPREF1477_RS07005 and HMPREF1477_RS01255 and HMPREF1477_RS03150 and HMPREF1477_RS08100 and HMPREF1477_RS06280 and HMPREF1477_RS08025 and HMPREF1477_RS08030 and HMPREF1477_RS04680 and HMPREF1477_RS08345 and HMPREF1477_RS08135 and unknown gene and HMPREF1477_RS02360 and HMPREF1477_RS08130 and HMPREF1477_RS08020 and HMPREF1477_RS08155 and HMPREF1477_RS01815 and HMPREF1477_RS04830 and HMPREF1477_RS00460 and HMPREF1477_RS08980 and HMPREF1477_RS04670 and HMPREF1477_RS02520 and HMPREF1477_RS03375 and HMPREF1477_RS08150 and HMPREF1477_RS08095 and HMPREF1477_RS08065 and HMPREF1477_RS08110 and HMPREF1477_RS08140 and HMPREF1477_RS02970 and HMPREF1477_RS08170 and HMPREF1477_RS08175 and HMPREF1477_RS03155 and HMPREF1477_RS05745 and HMPREF1477_RS09000 and HMPREF1477_RS08085 and HMPREF1477_RS00085 and unknown gene and HMPREF1477_RS02095 and HMPREF1477_RS08000 and HMPREF1477_RS08180 and HMPREF1477_RS08080 and HMPREF1477_RS03200 and HMPREF1477_RS08215 and HMPREF1477_RS08205 and HMPREF1477_RS08225 and HMPREF1477_RS01880 and HMPREF1477_RS09325 and HMPREF1477_RS01450 and HMPREF1477_RS08160 and HMPREF1477_RS08210 and HMPREF1477_RS08355 and HMPREF1477_RS01865 and HMPREF1477_RS08115 and HMPREF1477_RS01990 and HMPREF1477_RS08105 and HMPREF1477_RS01295 and HMPREF1477_RS01875 and HMPREF1477_RS07585 and HMPREF1477_RS08060 and HMPREF1477_RS02940 and HMPREF1477_RS02355 and HMPREF1477_RS02300 and HMPREF1477_RS08090 and HMPREF1477_RS08145 and HMPREF1477_RS08940 and HMPREF1477_RS01985 and HMPREF1477_RS00785 and HMPREF1477_RS08360 and HMPREF1477_RS00880 and HMPREF1477_RS08165 and HMPREF1477_RS02335 and HMPREF1477_RS03015 and HMPREF1477_RS02945 and HMPREF1477_RS02080 and HMPREF1477_RS01995

4. RNA transcription
   -> RNA transcription  (cytosol)
   Genes: HMPREF1477_RS08050 and HMPREF1477_RS08045 and HMPREF1477_RS00910 and HMPREF1477_RS08220 and unknown gene and HMPREF1477_RS07930 and HMPREF1477_RS00510 and unknown gene and HMPREF1477_RS03090 and HMPREF1477_RS06285 and unknown genes and HMPREF1477_RS09345

Boundary reactions, cytosol, leaves the system: 5-deoxyribose; Biotin.

Boundary reactions, cytosol, both ways: 4,5-dihydroxy-2,3-pentanedione; Produced biomass.

Boundary reactions, extracellular space, both ways: meso-2,6-Diaminoheptanedioate; 7-Aminoclonazepam; L-cysteate(1-); Acetate; N-acetyl-D-glucosamine; Adenosylcobalamin; 2-Oxoglutarate; D-alanine; L-alanine; L-alanyl-L-aspartate; L-alanyl-L-glutamine; L-alanyl-L-glutamate; L-alanylglycine; L-alanyl-L-histidine; L-alanyl-L-leucine; L-alanyl-L-threonine; 7-Amino Nitrozepam; Arbutin; L-asparagine; L-aspartate; Biotin; butanesulfonate; benzoate; Benzamide; calcium(2+); Cob(I)alamin; Cob(II)alamin; Cadmium; L-cysteinylglycine; Chloramphenicol; Chloride; Carbon dioxide; Co2+; Cu2+; Clonazepam; Gemcitabine; 2,2-Difluorodeoxyuridine; 2-deoxy-D-ribose; ethanesulfonate; Fe2+; Fe3+; Folate; Formate; D-Fructose; Fumarate; galactitol; D-Glucosamine; D-glucose; L-glutamine; L-glutamate; Glycine; Glycyl-L-asparagine; Glycyl-L-aspartate; Gly-Cys; Glycyl-L-glutamine; Glycyl-L-glutamate; Glycylleucine; Glycyl-L-methionine; Glycylphenylalanine; Glycylproline; Glycyl-L-tyrosine; proton; Hydrogen; Water; Hydrogen sulfide; hexanesulfonate; Hg2+; Hypoxanthine; L-isoleucine; Isethionic acid; potassium; D-lactate; L-lactate; L-leucine; L-lysine; L-malate; Maltose; D-Mannose; D-Methionine; L-methionine; L-methionyl-L-alanine; L-methionine-R-sulfoxide; L-Methionine Sulfoxide; magnesium; Mn2+; D-Mannitol; 3-(n-Morpholino)Propanesulfonic Acid; methanesulfonate; Sodium; Nicotinate; Nitrosochloramphenicol; Ammonium; Nitrazepam, Benzalin, Neozepam; O2; Oxaloacetate; octadecanoate (n-C18:0); Ornithine; Lead; L-phenylalanine; Protoheme; hydrogenphosphate; (R)-Pantothenate; Propionate; Diphosphate; L-proline; Putrescine; Pyruvate; D-ribose; Salicin; D-glucitol; D-serine; L-serine; sulfate; Spermidine; Succinate; Sucrose; sulfoacetate; Taurine; Thiamin; Trehalose; tetradecanoate (n-C14:0); L-tyrosine; uracil; L-valine; Xanthine; Zinc.